Ribosome - Pseudomonas aeruginosa UCBPP-PA14
KEGG pathway pau03010
Organism: Pseudomonas aeruginosa UCBPP-PA14 (Prokaryotes > Bacteria > other Gammaproteobacteria > Pseudomonas)
Derived from the reference map by orthology, which does not show that the pathway is active here.
Class: Genetic Information Processing > Translation

Genes
* rpsA (PA14_23330): 30S ribosomal protein S1 [K02945]
* rpsB (PA14_17060): 30S ribosomal subunit protein S2 [K02967]
* rpsC (PA14_08910): 30S ribosomal protein S3 [K02982]
* rpsD (PA14_09100): 30S ribosomal protein S4 [K02986]
* rpsE (PA14_09020): 30S ribosomal protein S5 [K02988]
* rpsF (PA14_65180): 30S ribosomal protein S6 [K02990]
* rpsG (PA14_08810): 30S ribosomal protein S7 [K02992]
* rpsH (PA14_08990): 30S ribosomal protein S8 [K02994]
* rpsI (PA14_57580): ribosomal protein S9 [K02996]
* rpsJ (PA14_08840): 30S ribosomal protein S10 [K02946]
* rpsK (PA14_09090): ribosomal protein S11 [K02948]
* rpsL (PA14_08790): 30S ribosomal protein S12 [K02950]
* rpsM (PA14_09080): 30S ribosomal protein S13 [K02952]
* rpsN (PA14_08980): 30S ribosomal protein S14 [K02954]
* rpsO (PA14_62720): 30S ribosomal protein S15 [K02956]
* rpsP (PA14_15970): 30S ribosomal protein S16 [K02959]
* rpsQ (PA14_08940): 30S ribosomal protein S17 [K02961]
* rpsR (PA14_65170): 30S ribosomal protein S18 [K02963]
* rpsS (PA14_08890): 30S ribosomal protein S19 [K02965]
* rpsT (PA14_60400): ribosomal protein S20 [K02968]
* rpsU (PA14_07560): 30S ribosomal protein S21 [K02970]
* rplA (PA14_08730): 50S ribosomal protein L1 [K02863]
* rplB (PA14_08880): 50S ribosomal protein L2 [K02886]
* rplC (PA14_08850): 50S ribosomal protein L3 [K02906]
* rplD (PA14_08860): 50S ribosomal protein L4 [K02926]
* rplE (PA14_08970): 50S ribosomal protein L5 [K02931]
* rplF (PA14_09000): 50S ribosomal protein L6 [K02933]
* rplL (PA14_08750): 50S ribosomal protein L7 / L12 [K02935]
* rplI (PA14_65150): 50S ribosomal protein L9 [K02939]
* rplJ (PA14_08740): 50S ribosomal protein L10 [K02864]
* rplK (PA14_08720): 50S ribosomal protein L11 [K02867]
* rplM (PA14_57590): ribosomal protein L13 [K02871]
* rplN (PA14_08950): 50S ribosomal protein L14 [K02874]
* rplO (PA14_09040): 50S ribosomal protein L15 [K02876]
* rplP (PA14_08920): 50S ribosomal protein L16 [K02878]
* rplQ (PA14_09130): 50S ribosomal protein L17 [K02879]
* rplR (PA14_09010): 50S ribosomal protein L18 [K02881]
* rplS (PA14_16000): 50S ribosomal protein L19 [K02884]
* rplT (PA14_28680): 50S ribosomal protein L20 [K02887]
* rplU (PA14_60460): ribosomal protein L21 [K02888]
* rplV (PA14_08900): 50S ribosomal protein L22 [K02890]
* rplW (PA14_08870): 50S ribosomal protein L23 [K02892]
* rplX (PA14_08960): 50S ribosomal protein L24 [K02895]
* rplY (PA14_61780): putative ribosomal protein L25 [K02897]
* rpmA (PA14_60450): 50S ribosomal subunit protein L27 [K02899]
* rpmB (PA14_70190): 50S ribosomal protein L28 [K02902]
* rpmC (PA14_08930): 50S ribosomal protein L29 [K02904]
* rpmD (PA14_09030): 50S ribosomal protein L30 [K02907]
* rpmE (PA14_17700): putative ribosomal protein, L31P family [K02909]
* rpmE (PA14_66710): 50S ribosomal protein L31 [K02909]
* rpmF (PA14_25630): 50S ribosomal protein L32 [K02911]
* rpmG (PA14_70180): 50S ribosomal protein L33 [K02913]
* rpmI (PA14_28670): 50S ribosomal protein L35 [K02916]
* rpmJ (PA14_09070): 50S ribosomal subunit protein L36 [K02919]
* PA14_17710: putative 50S ribosomal protein L36 [K02919]
* PA14_70910: 16S ribosomal RNA [K01977]
* PA14_08570: 16S ribosomal RNA [K01977]
* PA14_62090: 16S ribosomal RNA [K01977]
* PA14_55637: 16S ribosomal RNA [K01977]
* PA14_62060: 23S ribosomal RNA [K01980]
* PA14_08600: 23S ribosomal RNA [K01980]
* PA14_70880: 23S ribosomal RNA [K01980]
* PA14_55631: 23S ribosomal RNA [K01980]
* PA14_08610: 5S ribosomal RNA [K01985]
* PA14_62050: 5S ribosomal RNA [K01985]
* PA14_70870: 5S ribosomal RNA [K01985]
* PA14_55620: 5S ribosomal RNA [K01985]
